AGORA2 Actinobacillus pleuropneumoniae S8: Arginine and proline metabolism
Organism: Actinobacillus pleuropneumoniae S8
25 reactions and 37 genes.

reaction | equation | compartment | EC | gene rule | PMID
1-Pyrroline-4-hydroxy-2-carboxylate aminohydrolase (decyclizing) | 1-Pyrroline-4-hydroxy-2-carboxylate + H2O + H+ <-> 2,5-Dioxopentanoate + Ammonium | cytosol | 3.5.4.22 | B838_RS0103390 | -
5-deoxyadenosine nuclosidase | 5-Deoxyadenosine + H2O -> 5-deoxyribose + Adenine | cytosol | - | - | -
acetylornithine transaminase | N(2)-acetyl-L-ornithine + 2-Oxoglutarate <-> 2-acetamido-5-oxopentanoate + L-glutamate | cytosol | 2.6.1.11 | 1224142.3.1767_7.peg | -
glutamate 5-kinase | ATP + L-glutamate -> ADP + L-Glutamate 5-phosphate | cytosol | 2.7.2.11 | 1224142.3.33.peg | -
ornithine transacetylase | N(2)-acetyl-L-ornithine + L-glutamate <-> N-acetyl-L-glutamate(2-) + Ornithine | cytosol | 2.3.1.35 | 1224142.3.1124.peg | -
L-Arginine:glycine amidinotransferase | 4-Aminobutanoate + L-arginine <-> 4-Guanidinobutanoate + Ornithine | cytosol | - | WP_005616549.1 or B838_RS0102430 | -
4-Guanidinobutanoate amidinohydrolase | 4-Guanidinobutanoate + H2O <-> 4-Aminobutanoate + Urea | cytosol | - | B838_RS0103790 | -
urease | H2O + 2 H+ + Urea -> CO2 + 2 Ammonium | cytosol | 3.5.1.5 | (B838_RS0106690 and B838_RS0106700 and B838_RS0106695) or ((B838_RS0106730 or DRF63_RS08850 [WP_005598991.1]) and (WP_005602343.1 or B838_RS0106725) and (WP_005619622.1 or B838_RS0106720) and (B838_RS0106715 or WP_005618086.1)) | -
Adenosylmethionine Decarboxylase | S-Adenosyl-L-methionine + H+ -> S-Adenosylmethioninamine + CO2 | cytosol | 4.1.1.50 | - | -
Arginine racemase | L-arginine <-> D-arginine | cytosol | - | B838_RS0100160 | -
Carbamate kinase | ATP + CO2 + Ammonium -> ADP + Carbamoyl phosphate + 2 H+ | cytosol | - | arcC [WP_005598402.1] or B838_RS0110290 | -
N-acetylornithine carbamoyltransferase | N(2)-acetyl-L-ornithine + Carbamoyl phosphate -> N-Acetyl-L-citrulline + phosphate | cytosol | 2.1.3.9 | WP_005617460.1 or B838_RS0109115 | -
Creatinine iminohydrolase | creatinine + H2O + H+ <-> N-Methylhydantoin + Ammonium | cytosol | - | B838_RS0103380 | -
L-Erythro-4-Hydroxyglutamate:2-Oxoglutarate Aminotransferase | 2-Oxoglutarate + erythro-4-hydroxy-L-glutamate(1-) -> 4-hydroxy-2-oxoglutarate(2-) + L-glutamate | cytosol | 2.6.1.1 | B838_RS0107135 | -
2-dehydro-3-deoxy-phosphogluconate aldolase | 4-hydroxy-2-oxoglutarate(2-) <-> glyoxylate + Pyruvate | cytosol | 4.1.2.14 | (B838_RS0106045 and B838_RS0106045) or B838_RS0106045 | -
gamma-glutamyl-gamma aminobutyric acid dehydrogenase | gamma-glutamyl-gamma-butyraldehyde + H2O + NADP+ <-> gamma-glutamyl-gamma aminobutyric acid + 2 H+ + NADPH | cytosol | 1.2.1.- | B838_RS0102145 or WP_005617709.1 or B838_RS0102570 or WP_017357680.1 | -
Gamma-glutamyl-gamma aminobutyric acid dehydrogenase, NAD | gamma-glutamyl-gamma-butyraldehyde + H2O + NAD+ <-> gamma-glutamyl-gamma aminobutyric acid + 2 H+ + NADH | cytosol | 1.2.1.- | WP_017357680.1 or B838_RS0102145 or WP_005617709.1 or B838_RS0102570 | -
S-Adenosyl-L-methionine:[myelin-basic-protein]-arginine N-omega methyltransferase | S-Adenosyl-L-methionine + [Myeline basic protein] L-arginine <-> S-Adenosyl-L-homocysteine + H+ + [Myeline basic protein] N(omega)-methyl-L-arginine | cytosol | - | WP_012478443.1 | -
methylthioadenosine nucleosidase | 5-Methylthioadenosine + H2O -> 5-Methylthio-D-ribose + Adenine | cytosol | 3.2.2.16 | B838_RS0106595 and B838_RS0106595 | -
L-ProlineNADP+ 5-oxidoreductase | NADP+ + L-proline <-> 1-Pyrroline-5-carboxylate + 2 H+ + NADPH | cytosol | 1.5.1.2 | WP_005616631.1 or B838_RS0103860 | -
L-ProlineNAD+ 5-Oxidoreductase | NAD+ + L-proline -> 1-Pyrroline-5-carboxylate + 2 H+ + NADH | cytosol | 1.5.1.2, 1.5.99.8 | WP_005616631.1 or B838_RS0103860 | -
Proline Dehydrogenase | FAD + L-proline -> 1-Pyrroline-5-carboxylate + FADH2 + H+ | cytosol | 1.5.-.-, 1.5.99.8 | B838_RS0104130 | -
Proline dehydrogenase (trans-4-Hydroxy-L-proline) | trans-4-hydroxy-L-proline + FAD <-> L-1-Pyrroline-3-hydroxy-5-carboxylate + FADH2 + H+ | cytosol | 1.5.99.8 | B838_RS0104130 | -
Spermidine:putrescine 4-aminobutyltransferase | Putrescine + Spermidine <-> trimethylenediaminium + Homospermidine | cytosol | - | B838_RS0101355 or WP_012478416.1 | -
Putrescine:putrescine 4-aminobutyltransferase (ammonia-forming) | 2 Putrescine <-> Homospermidine + Ammonium | cytosol | - | B838_RS0101355 or WP_012478416.1 | -